modelSCE_galactosidase (edkerk/pcSecYeastSpecies): Reactions with no subsystem (part 16 of 120)
Organism: Saccharomyces cerevisiae S288C
21264 reactions and 874 genes.

reaction | equation | compartment | EC | gene rule | PMID
phosphatidyl-N,N-dimethylethanolamine methyltransferase (1-16:0, 2-18:1), ER membrane | S-adenosyl-L-methionine + phosphatidyl-N,N-dimethylethanolamine (1-16:0, 2-18:1) → H+ + S-adenosyl-L-homocysteine + phosphatidylcholine (1-16:0, 2-18:1) | endoplasmic reticulum membrane | - | OPI3 | -
PC (1-16:0, 2-18:1) diacylglycerol (1-16:0, 2-16:1) acyltransferase, ER membrane | diglyceride (1-16:0, 2-16:1) + phosphatidylcholine (1-16:0, 2-18:1) → triglyceride (1-16:0, 2-16:1, 3-18:1) + 1-acylglycerophosphocholine (16:0) | endoplasmic reticulum membrane | - | LRO1 | -
PE (1-18:1, 2-18:1) diacylglycerol (1-16:0, 2-16:1) acyltransferase, ER membrane | triglyceride (1-16:0, 2-16:1, 3-18:1) + 1-acylglycerophosphoethanolamine (18:1) → diglyceride (1-16:0, 2-16:1) + phosphatidylethanolamine (1-18:1, 2-18:1) | endoplasmic reticulum membrane | - | LRO1 | -
PE (1-18:1, 2-16:1) diacylglycerol (1-16:0, 2-16:1) acyltransferase, ER membrane | diglyceride (1-16:0, 2-16:1) + phosphatidylethanolamine (1-18:1, 2-16:1) → triglyceride (1-16:0, 2-16:1, 3-16:1) + 1-acylglycerophosphoethanolamine (18:1) | endoplasmic reticulum membrane | - | LRO1 | -
PE (1-18:1, 2-18:1) diacylglycerol (1-16:1, 2-16:1) acyltransferase, ER membrane | triglyceride (1-16:1, 2-16:1, 3-18:1) + 1-acylglycerophosphoethanolamine (18:1) → diglyceride (1-16:1, 2-16:1) + phosphatidylethanolamine (1-18:1, 2-18:1) | endoplasmic reticulum membrane | - | LRO1 | -
cholinephosphotransferase (1-16:1, 2-16:1), ER membrane | diglyceride (1-16:1, 2-16:1) + CDP-choline → H+ + CMP + phosphatidylcholine (1-16:1, 2-16:1) | endoplasmic reticulum membrane | - | EPT1 | -
PC (1-16:1, 2-16:1) diacylglycerol (1-16:1, 2-16:1) acyltransferase, ER membrane | diglyceride (1-16:1, 2-16:1) + phosphatidylcholine (1-16:1, 2-16:1) → triglyceride (1-16:1, 2-16:1, 3-16:1) + 1-acylglycerophosphocholine (16:1) | endoplasmic reticulum membrane | - | LRO1 | -
PC (1-16:0, 2-16:1) diacylglycerol (1-16:1, 2-16:1) acyltransferase, ER membrane | triglyceride (1-16:1, 2-16:1, 3-16:1) + 1-acylglycerophosphocholine (16:0) → diglyceride (1-16:1, 2-16:1) + phosphatidylcholine (1-16:0, 2-16:1) | endoplasmic reticulum membrane | - | LRO1 | -
cholinephosphotransferase (1-16:1, 2-16:1), ER membrane | diglyceride (1-16:1, 2-16:1) + CDP-choline → H+ + CMP + phosphatidylcholine (1-16:1, 2-16:1) | endoplasmic reticulum membrane | - | CPT1 | -
PC (1-16:1, 2-16:1) diacylglycerol (1-18:0, 2-16:1) acyltransferase, ER membrane | diglyceride (1-18:0, 2-16:1) + phosphatidylcholine (1-16:1, 2-16:1) → triglyceride (1-18:0, 2-16:1, 3-16:1) + 1-acylglycerophosphocholine (16:1) | endoplasmic reticulum membrane | - | LRO1 | -
PC (1-16:0, 2-16:1) diacylglycerol (1-18:0, 2-16:1) acyltransferase, ER membrane | triglyceride (1-18:0, 2-16:1, 3-16:1) + 1-acylglycerophosphocholine (16:0) → diglyceride (1-18:0, 2-16:1) + phosphatidylcholine (1-16:0, 2-16:1) | endoplasmic reticulum membrane | - | LRO1 | -
cholinephosphotransferase (1-18:0, 2-16:1), ER membrane | diglyceride (1-18:0, 2-16:1) + CDP-choline → H+ + CMP + phosphatidylcholine (1-18:0, 2-16:1) | endoplasmic reticulum membrane | - | EPT1 | -
PC (1-18:0, 2-16:1) diacylglycerol (1-16:1, 2-16:1) acyltransferase, ER membrane | diglyceride (1-16:1, 2-16:1) + phosphatidylcholine (1-18:0, 2-16:1) → triglyceride (1-16:1, 2-16:1, 3-16:1) + 1-acylglycerophosphocholine (18:0) | endoplasmic reticulum membrane | - | LRO1 | -
PC (1-16:1, 2-16:1) diacylglycerol (1-16:1, 2-16:1) acyltransferase, ER membrane | triglyceride (1-16:1, 2-16:1, 3-16:1) + 1-acylglycerophosphocholine (16:1) → diglyceride (1-16:1, 2-16:1) + phosphatidylcholine (1-16:1, 2-16:1) | endoplasmic reticulum membrane | - | LRO1 | -
PE (1-16:0, 2-16:1) diacylglycerol (1-16:1, 2-16:1) acyltransferase, ER membrane | diglyceride (1-16:1, 2-16:1) + phosphatidylethanolamine (1-16:0, 2-16:1) → triglyceride (1-16:1, 2-16:1, 3-16:1) + 1-acylglycerophosphoethanolamine (16:0) | endoplasmic reticulum membrane | - | LRO1 | -
PC (1-18:0, 2-16:1) diacylglycerol (1-16:1, 2-16:1) acyltransferase, ER membrane | triglyceride (1-16:1, 2-16:1, 3-16:1) + 1-acylglycerophosphocholine (18:0) → diglyceride (1-16:1, 2-16:1) + phosphatidylcholine (1-18:0, 2-16:1) | endoplasmic reticulum membrane | - | LRO1 | -
PE (1-16:1, 2-16:1) diacylglycerol (1-16:1, 2-16:1) acyltransferase, ER membrane | diglyceride (1-16:1, 2-16:1) + phosphatidylethanolamine (1-16:1, 2-16:1) → triglyceride (1-16:1, 2-16:1, 3-16:1) + 1-acylglycerophosphoethanolamine (16:1) | endoplasmic reticulum membrane | - | LRO1 | -
PC (1-18:1, 2-16:1) diacylglycerol (1-16:1, 2-16:1) acyltransferase, ER membrane | triglyceride (1-16:1, 2-16:1, 3-16:1) + 1-acylglycerophosphocholine (18:1) → diglyceride (1-16:1, 2-16:1) + phosphatidylcholine (1-18:1, 2-16:1) | endoplasmic reticulum membrane | - | LRO1 | -
PE (1-18:0, 2-16:1) diacylglycerol (1-16:1, 2-16:1) acyltransferase, ER membrane | diglyceride (1-16:1, 2-16:1) + phosphatidylethanolamine (1-18:0, 2-16:1) → triglyceride (1-16:1, 2-16:1, 3-16:1) + 1-acylglycerophosphoethanolamine (18:0) | endoplasmic reticulum membrane | - | LRO1 | -
PE (1-18:0, 2-16:1) diacylglycerol (1-16:1, 2-18:1) acyltransferase, ER membrane | triglyceride (1-16:1, 2-18:1, 3-16:1) + 1-acylglycerophosphoethanolamine (18:0) → diglyceride (1-16:1, 2-18:1) + phosphatidylethanolamine (1-18:0, 2-16:1) | endoplasmic reticulum membrane | - | LRO1 | -
diacylglycerol acyltransferase (1-16:1, 2-18:1, 3-16:0), ER membrane | palmitoyl-CoA + diglyceride (1-16:1, 2-18:1) → coenzyme A + triglyceride (1-16:1, 2-18:1, 3-16:0) | endoplasmic reticulum membrane | - | ARE1 | -
diacylglycerol acyltransferase (1-16:1, 2-18:1, 3-16:0), ER membrane | palmitoyl-CoA + diglyceride (1-16:1, 2-18:1) → coenzyme A + triglyceride (1-16:1, 2-18:1, 3-16:0) | endoplasmic reticulum membrane | - | ARE2 | -
diacylglycerol acyltransferase (1-16:1, 2-18:1, 3-16:0), ER membrane | palmitoyl-CoA + diglyceride (1-16:1, 2-18:1) → coenzyme A + triglyceride (1-16:1, 2-18:1, 3-16:0) | endoplasmic reticulum membrane | - | DGA1 | -
diacylglycerol acyltransferase (1-16:1, 2-18:1, 3-16:1), ER membrane | palmitoleoyl-CoA(4-) + diglyceride (1-16:1, 2-18:1) → coenzyme A + triglyceride (1-16:1, 2-18:1, 3-16:1) | endoplasmic reticulum membrane | - | ARE1 | -
PE (1-16:0, 2-16:1) diacylglycerol (1-16:1, 2-18:1) acyltransferase, ER membrane | triglyceride (1-16:1, 2-18:1, 3-16:1) + 1-acylglycerophosphoethanolamine (16:0) → diglyceride (1-16:1, 2-18:1) + phosphatidylethanolamine (1-16:0, 2-16:1) | endoplasmic reticulum membrane | - | LRO1 | -
diacylglycerol acyltransferase (1-16:1, 2-18:1, 3-16:1), ER membrane | palmitoleoyl-CoA(4-) + diglyceride (1-16:1, 2-18:1) → coenzyme A + triglyceride (1-16:1, 2-18:1, 3-16:1) | endoplasmic reticulum membrane | - | ARE2 | -
PE (1-16:1, 2-16:1) diacylglycerol (1-16:1, 2-18:1) acyltransferase, ER membrane | triglyceride (1-16:1, 2-18:1, 3-16:1) + 1-acylglycerophosphoethanolamine (16:1) → diglyceride (1-16:1, 2-18:1) + phosphatidylethanolamine (1-16:1, 2-16:1) | endoplasmic reticulum membrane | - | LRO1 | -
diacylglycerol acyltransferase (1-16:1, 2-18:1, 3-16:1), ER membrane | palmitoleoyl-CoA(4-) + diglyceride (1-16:1, 2-18:1) → coenzyme A + triglyceride (1-16:1, 2-18:1, 3-16:1) | endoplasmic reticulum membrane | - | DGA1 | -
PE (1-18:1, 2-16:1) diacylglycerol (1-16:1, 2-18:1) acyltransferase, ER membrane | triglyceride (1-16:1, 2-18:1, 3-16:1) + 1-acylglycerophosphoethanolamine (18:1) → diglyceride (1-16:1, 2-18:1) + phosphatidylethanolamine (1-18:1, 2-16:1) | endoplasmic reticulum membrane | - | LRO1 | -
diacylglycerol acyltransferase (1-16:1, 2-18:1, 3-18:0), ER membrane | stearoyl-CoA + diglyceride (1-16:1, 2-18:1) → coenzyme A + triglyceride (1-16:1, 2-18:1, 3-18:0) | endoplasmic reticulum membrane | - | ARE1 | -
diacylglycerol acyltransferase (1-16:1, 2-18:1, 3-18:0), ER membrane | stearoyl-CoA + diglyceride (1-16:1, 2-18:1) → coenzyme A + triglyceride (1-16:1, 2-18:1, 3-18:0) | endoplasmic reticulum membrane | - | ARE2 | -
diacylglycerol acyltransferase (1-16:1, 2-18:1, 3-18:0), ER membrane | stearoyl-CoA + diglyceride (1-16:1, 2-18:1) → coenzyme A + triglyceride (1-16:1, 2-18:1, 3-18:0) | endoplasmic reticulum membrane | - | DGA1 | -
diacylglycerol acyltransferase (1-16:1, 2-18:1, 3-18:1), ER membrane | oleoyl-CoA + diglyceride (1-16:1, 2-18:1) → coenzyme A + triglyceride (1-16:1, 2-18:1, 3-18:1) | endoplasmic reticulum membrane | - | ARE1 | -
PE (1-16:0, 2-18:1) diacylglycerol (1-16:1, 2-18:1) acyltransferase, ER membrane | triglyceride (1-16:1, 2-18:1, 3-18:1) + 1-acylglycerophosphoethanolamine (16:0) → diglyceride (1-16:1, 2-18:1) + phosphatidylethanolamine (1-16:0, 2-18:1) | endoplasmic reticulum membrane | - | LRO1 | -
diacylglycerol acyltransferase (1-16:1, 2-18:1, 3-18:1), ER membrane | oleoyl-CoA + diglyceride (1-16:1, 2-18:1) → coenzyme A + triglyceride (1-16:1, 2-18:1, 3-18:1) | endoplasmic reticulum membrane | - | ARE2 | -
PE (1-16:1, 2-18:1) diacylglycerol (1-16:1, 2-18:1) acyltransferase, ER membrane | triglyceride (1-16:1, 2-18:1, 3-18:1) + 1-acylglycerophosphoethanolamine (16:1) → diglyceride (1-16:1, 2-18:1) + phosphatidylethanolamine (1-16:1, 2-18:1) | endoplasmic reticulum membrane | - | LRO1 | -
diacylglycerol acyltransferase (1-16:1, 2-18:1, 3-18:1), ER membrane | oleoyl-CoA + diglyceride (1-16:1, 2-18:1) → coenzyme A + triglyceride (1-16:1, 2-18:1, 3-18:1) | endoplasmic reticulum membrane | - | DGA1 | -
PE (1-18:0, 2-18:1) diacylglycerol (1-16:1, 2-18:1) acyltransferase, ER membrane | triglyceride (1-16:1, 2-18:1, 3-18:1) + 1-acylglycerophosphoethanolamine (18:0) → diglyceride (1-16:1, 2-18:1) + phosphatidylethanolamine (1-18:0, 2-18:1) | endoplasmic reticulum membrane | - | LRO1 | -
DAG kinase (1-16:1, 2-18:1), ER membrane | diglyceride (1-16:1, 2-18:1) + CTP → H+ + phosphatidate (1-16:1, 2-18:1) + CDP | endoplasmic reticulum membrane | - | DGK1 | -
PA phosphatase (1-16:1, 2-18:1), ER membrane | H2O + phosphatidate (1-16:1, 2-18:1) → phosphate + diglyceride (1-16:1, 2-18:1) | endoplasmic reticulum membrane | - | PAH1 | -
ethanolaminephosphotransferase (1-16:1, 2-18:1), ER membrane | diglyceride (1-16:1, 2-18:1) + CDP-ethanolamine → H+ + CMP + phosphatidylethanolamine (1-16:1, 2-18:1) | endoplasmic reticulum membrane | - | EPT1 | -
PE methyltransferase (1-16:1, 2-18:1), ER membrane | S-adenosyl-L-methionine + phosphatidylethanolamine (1-16:1, 2-18:1) → H+ + S-adenosyl-L-homocysteine + phosphatidyl-N-methylethanolamine (1-16:1, 2-18:1) | endoplasmic reticulum membrane | - | CHO2 | -
phosphatidyl-N-methylethanolamine methyltransferase (1-16:1, 2-18:1), ER membrane | S-adenosyl-L-methionine + phosphatidyl-N-methylethanolamine (1-16:1, 2-18:1) → H+ + S-adenosyl-L-homocysteine + phosphatidyl-N,N-dimethylethanolamine (1-16:1, 2-18:1) | endoplasmic reticulum membrane | - | OPI3 | -
phosphatidyl-N,N-dimethylethanolamine methyltransferase (1-16:1, 2-18:1), ER membrane | S-adenosyl-L-methionine + phosphatidyl-N,N-dimethylethanolamine (1-16:1, 2-18:1) → H+ + S-adenosyl-L-homocysteine + phosphatidylcholine (1-16:1, 2-18:1) | endoplasmic reticulum membrane | - | OPI3 | -
PC (1-16:1, 2-18:1) diacylglycerol (1-16:0, 2-16:1) acyltransferase, ER membrane | diglyceride (1-16:0, 2-16:1) + phosphatidylcholine (1-16:1, 2-18:1) → triglyceride (1-16:0, 2-16:1, 3-18:1) + 1-acylglycerophosphocholine (16:1) | endoplasmic reticulum membrane | - | LRO1 | -
PC (1-16:0, 2-18:1) diacylglycerol (1-16:0, 2-16:1) acyltransferase, ER membrane | triglyceride (1-16:0, 2-16:1, 3-18:1) + 1-acylglycerophosphocholine (16:0) → diglyceride (1-16:0, 2-16:1) + phosphatidylcholine (1-16:0, 2-18:1) | endoplasmic reticulum membrane | - | LRO1 | -
PE (1-16:0, 2-18:1) diacylglycerol (1-16:0, 2-16:1) acyltransferase, ER membrane | diglyceride (1-16:0, 2-16:1) + phosphatidylethanolamine (1-16:0, 2-18:1) → triglyceride (1-16:0, 2-16:1, 3-18:1) + 1-acylglycerophosphoethanolamine (16:0) | endoplasmic reticulum membrane | - | LRO1 | -
PC (1-16:1, 2-18:1) diacylglycerol (1-16:0, 2-16:1) acyltransferase, ER membrane | triglyceride (1-16:0, 2-16:1, 3-18:1) + 1-acylglycerophosphocholine (16:1) → diglyceride (1-16:0, 2-16:1) + phosphatidylcholine (1-16:1, 2-18:1) | endoplasmic reticulum membrane | - | LRO1 | -
PE (1-16:1, 2-18:1) diacylglycerol (1-16:0, 2-16:1) acyltransferase, ER membrane | diglyceride (1-16:0, 2-16:1) + phosphatidylethanolamine (1-16:1, 2-18:1) → triglyceride (1-16:0, 2-16:1, 3-18:1) + 1-acylglycerophosphoethanolamine (16:1) | endoplasmic reticulum membrane | - | LRO1 | -
PC (1-18:0, 2-18:1) diacylglycerol (1-16:0, 2-16:1) acyltransferase, ER membrane | triglyceride (1-16:0, 2-16:1, 3-18:1) + 1-acylglycerophosphocholine (18:0) → diglyceride (1-16:0, 2-16:1) + phosphatidylcholine (1-18:0, 2-18:1) | endoplasmic reticulum membrane | - | LRO1 | -
PE (1-18:0, 2-18:1) diacylglycerol (1-16:0, 2-16:1) acyltransferase, ER membrane | diglyceride (1-16:0, 2-16:1) + phosphatidylethanolamine (1-18:0, 2-18:1) → triglyceride (1-16:0, 2-16:1, 3-18:1) + 1-acylglycerophosphoethanolamine (18:0) | endoplasmic reticulum membrane | - | LRO1 | -
PC (1-18:1, 2-18:1) diacylglycerol (1-16:0, 2-16:1) acyltransferase, ER membrane | triglyceride (1-16:0, 2-16:1, 3-18:1) + 1-acylglycerophosphocholine (18:1) → diglyceride (1-16:0, 2-16:1) + phosphatidylcholine (1-18:1, 2-18:1) | endoplasmic reticulum membrane | - | LRO1 | -
PE (1-18:1, 2-18:1) diacylglycerol (1-16:0, 2-16:1) acyltransferase, ER membrane | diglyceride (1-16:0, 2-16:1) + phosphatidylethanolamine (1-18:1, 2-18:1) → triglyceride (1-16:0, 2-16:1, 3-18:1) + 1-acylglycerophosphoethanolamine (18:1) | endoplasmic reticulum membrane | - | LRO1 | -
PE (1-18:1, 2-18:1) diacylglycerol (1-18:0, 2-16:1) acyltransferase, ER membrane | triglyceride (1-18:0, 2-16:1, 3-18:1) + 1-acylglycerophosphoethanolamine (18:1) → diglyceride (1-18:0, 2-16:1) + phosphatidylethanolamine (1-18:1, 2-18:1) | endoplasmic reticulum membrane | - | LRO1 | -
cholinephosphotransferase (1-18:0, 2-16:1), ER membrane | diglyceride (1-18:0, 2-16:1) + CDP-choline → H+ + CMP + phosphatidylcholine (1-18:0, 2-16:1) | endoplasmic reticulum membrane | - | CPT1 | -
PC (1-18:0, 2-16:1) diacylglycerol (1-18:0, 2-16:1) acyltransferase, ER membrane | diglyceride (1-18:0, 2-16:1) + phosphatidylcholine (1-18:0, 2-16:1) → triglyceride (1-18:0, 2-16:1, 3-16:1) + 1-acylglycerophosphocholine (18:0) | endoplasmic reticulum membrane | - | LRO1 | -
PC (1-16:1, 2-16:1) diacylglycerol (1-18:0, 2-16:1) acyltransferase, ER membrane | triglyceride (1-18:0, 2-16:1, 3-16:1) + 1-acylglycerophosphocholine (16:1) → diglyceride (1-18:0, 2-16:1) + phosphatidylcholine (1-16:1, 2-16:1) | endoplasmic reticulum membrane | - | LRO1 | -
PE (1-16:0, 2-16:1) diacylglycerol (1-18:0, 2-16:1) acyltransferase, ER membrane | diglyceride (1-18:0, 2-16:1) + phosphatidylethanolamine (1-16:0, 2-16:1) → triglyceride (1-18:0, 2-16:1, 3-16:1) + 1-acylglycerophosphoethanolamine (16:0) | endoplasmic reticulum membrane | - | LRO1 | -
PC (1-18:0, 2-16:1) diacylglycerol (1-18:0, 2-16:1) acyltransferase, ER membrane | triglyceride (1-18:0, 2-16:1, 3-16:1) + 1-acylglycerophosphocholine (18:0) → diglyceride (1-18:0, 2-16:1) + phosphatidylcholine (1-18:0, 2-16:1) | endoplasmic reticulum membrane | - | LRO1 | -
PE (1-16:1, 2-16:1) diacylglycerol (1-18:0, 2-16:1) acyltransferase, ER membrane | diglyceride (1-18:0, 2-16:1) + phosphatidylethanolamine (1-16:1, 2-16:1) → triglyceride (1-18:0, 2-16:1, 3-16:1) + 1-acylglycerophosphoethanolamine (16:1) | endoplasmic reticulum membrane | - | LRO1 | -
PC (1-18:1, 2-16:1) diacylglycerol (1-18:0, 2-16:1) acyltransferase, ER membrane | triglyceride (1-18:0, 2-16:1, 3-16:1) + 1-acylglycerophosphocholine (18:1) → diglyceride (1-18:0, 2-16:1) + phosphatidylcholine (1-18:1, 2-16:1) | endoplasmic reticulum membrane | - | LRO1 | -
PE (1-18:0, 2-16:1) diacylglycerol (1-18:0, 2-16:1) acyltransferase, ER membrane | diglyceride (1-18:0, 2-16:1) + phosphatidylethanolamine (1-18:0, 2-16:1) → triglyceride (1-18:0, 2-16:1, 3-16:1) + 1-acylglycerophosphoethanolamine (18:0) | endoplasmic reticulum membrane | - | LRO1 | -
PE (1-18:0, 2-16:1) diacylglycerol (1-18:0, 2-18:1) acyltransferase, ER membrane | triglyceride (1-18:0, 2-18:1, 3-16:1) + 1-acylglycerophosphoethanolamine (18:0) → diglyceride (1-18:0, 2-18:1) + phosphatidylethanolamine (1-18:0, 2-16:1) | endoplasmic reticulum membrane | - | LRO1 | -
diacylglycerol acyltransferase (1-18:0, 2-18:1, 3-16:0), ER membrane | palmitoyl-CoA + diglyceride (1-18:0, 2-18:1) → coenzyme A + triglyceride (1-18:0, 2-18:1, 3-16:0) | endoplasmic reticulum membrane | - | ARE1 | -
diacylglycerol acyltransferase (1-18:0, 2-18:1, 3-16:0), ER membrane | palmitoyl-CoA + diglyceride (1-18:0, 2-18:1) → coenzyme A + triglyceride (1-18:0, 2-18:1, 3-16:0) | endoplasmic reticulum membrane | - | ARE2 | -
diacylglycerol acyltransferase (1-18:0, 2-18:1, 3-16:0), ER membrane | palmitoyl-CoA + diglyceride (1-18:0, 2-18:1) → coenzyme A + triglyceride (1-18:0, 2-18:1, 3-16:0) | endoplasmic reticulum membrane | - | DGA1 | -
diacylglycerol acyltransferase (1-18:0, 2-18:1, 3-16:1), ER membrane | palmitoleoyl-CoA(4-) + diglyceride (1-18:0, 2-18:1) → coenzyme A + triglyceride (1-18:0, 2-18:1, 3-16:1) | endoplasmic reticulum membrane | - | ARE1 | -
PE (1-16:0, 2-16:1) diacylglycerol (1-18:0, 2-18:1) acyltransferase, ER membrane | triglyceride (1-18:0, 2-18:1, 3-16:1) + 1-acylglycerophosphoethanolamine (16:0) → diglyceride (1-18:0, 2-18:1) + phosphatidylethanolamine (1-16:0, 2-16:1) | endoplasmic reticulum membrane | - | LRO1 | -
diacylglycerol acyltransferase (1-18:0, 2-18:1, 3-16:1), ER membrane | palmitoleoyl-CoA(4-) + diglyceride (1-18:0, 2-18:1) → coenzyme A + triglyceride (1-18:0, 2-18:1, 3-16:1) | endoplasmic reticulum membrane | - | ARE2 | -
PE (1-16:1, 2-16:1) diacylglycerol (1-18:0, 2-18:1) acyltransferase, ER membrane | triglyceride (1-18:0, 2-18:1, 3-16:1) + 1-acylglycerophosphoethanolamine (16:1) → diglyceride (1-18:0, 2-18:1) + phosphatidylethanolamine (1-16:1, 2-16:1) | endoplasmic reticulum membrane | - | LRO1 | -
diacylglycerol acyltransferase (1-18:0, 2-18:1, 3-16:1), ER membrane | palmitoleoyl-CoA(4-) + diglyceride (1-18:0, 2-18:1) → coenzyme A + triglyceride (1-18:0, 2-18:1, 3-16:1) | endoplasmic reticulum membrane | - | DGA1 | -
PE (1-18:1, 2-16:1) diacylglycerol (1-18:0, 2-18:1) acyltransferase, ER membrane | triglyceride (1-18:0, 2-18:1, 3-16:1) + 1-acylglycerophosphoethanolamine (18:1) → diglyceride (1-18:0, 2-18:1) + phosphatidylethanolamine (1-18:1, 2-16:1) | endoplasmic reticulum membrane | - | LRO1 | -
diacylglycerol acyltransferase (1-18:0, 2-18:1, 3-18:0), ER membrane | stearoyl-CoA + diglyceride (1-18:0, 2-18:1) → coenzyme A + triglyceride (1-18:0, 2-18:1, 3-18:0) | endoplasmic reticulum membrane | - | ARE1 | -
diacylglycerol acyltransferase (1-18:0, 2-18:1, 3-18:0), ER membrane | stearoyl-CoA + diglyceride (1-18:0, 2-18:1) → coenzyme A + triglyceride (1-18:0, 2-18:1, 3-18:0) | endoplasmic reticulum membrane | - | ARE2 | -
diacylglycerol acyltransferase (1-18:0, 2-18:1, 3-18:0), ER membrane | stearoyl-CoA + diglyceride (1-18:0, 2-18:1) → coenzyme A + triglyceride (1-18:0, 2-18:1, 3-18:0) | endoplasmic reticulum membrane | - | DGA1 | -
diacylglycerol acyltransferase (1-18:0, 2-18:1, 3-18:1), ER membrane | oleoyl-CoA + diglyceride (1-18:0, 2-18:1) → coenzyme A + triglyceride (1-18:0, 2-18:1, 3-18:1) | endoplasmic reticulum membrane | - | ARE1 | -
PE (1-16:0, 2-18:1) diacylglycerol (1-18:0, 2-18:1) acyltransferase, ER membrane | triglyceride (1-18:0, 2-18:1, 3-18:1) + 1-acylglycerophosphoethanolamine (16:0) → diglyceride (1-18:0, 2-18:1) + phosphatidylethanolamine (1-16:0, 2-18:1) | endoplasmic reticulum membrane | - | LRO1 | -
diacylglycerol acyltransferase (1-18:0, 2-18:1, 3-18:1), ER membrane | oleoyl-CoA + diglyceride (1-18:0, 2-18:1) → coenzyme A + triglyceride (1-18:0, 2-18:1, 3-18:1) | endoplasmic reticulum membrane | - | ARE2 | -
PE (1-16:1, 2-18:1) diacylglycerol (1-18:0, 2-18:1) acyltransferase, ER membrane | triglyceride (1-18:0, 2-18:1, 3-18:1) + 1-acylglycerophosphoethanolamine (16:1) → diglyceride (1-18:0, 2-18:1) + phosphatidylethanolamine (1-16:1, 2-18:1) | endoplasmic reticulum membrane | - | LRO1 | -
diacylglycerol acyltransferase (1-18:0, 2-18:1, 3-18:1), ER membrane | oleoyl-CoA + diglyceride (1-18:0, 2-18:1) → coenzyme A + triglyceride (1-18:0, 2-18:1, 3-18:1) | endoplasmic reticulum membrane | - | DGA1 | -
PE (1-18:0, 2-18:1) diacylglycerol (1-18:0, 2-18:1) acyltransferase, ER membrane | triglyceride (1-18:0, 2-18:1, 3-18:1) + 1-acylglycerophosphoethanolamine (18:0) → diglyceride (1-18:0, 2-18:1) + phosphatidylethanolamine (1-18:0, 2-18:1) | endoplasmic reticulum membrane | - | LRO1 | -
DAG kinase (1-18:0, 2-18:1), ER membrane | diglyceride (1-18:0, 2-18:1) + CTP → H+ + phosphatidate (1-18:0, 2-18:1) + CDP | endoplasmic reticulum membrane | - | DGK1 | -
PA phosphatase (1-18:0, 2-18:1), ER membrane | H2O + phosphatidate (1-18:0, 2-18:1) → phosphate + diglyceride (1-18:0, 2-18:1) | endoplasmic reticulum membrane | - | PAH1 | -
ethanolaminephosphotransferase (1-18:0, 2-18:1), ER membrane | diglyceride (1-18:0, 2-18:1) + CDP-ethanolamine → H+ + CMP + phosphatidylethanolamine (1-18:0, 2-18:1) | endoplasmic reticulum membrane | - | EPT1 | -
PE methyltransferase (1-18:0, 2-18:1), ER membrane | S-adenosyl-L-methionine + phosphatidylethanolamine (1-18:0, 2-18:1) → H+ + S-adenosyl-L-homocysteine + phosphatidyl-N-methylethanolamine (1-18:0, 2-18:1) | endoplasmic reticulum membrane | - | CHO2 | -
phosphatidyl-N-methylethanolamine methyltransferase (1-18:0, 2-18:1), ER membrane | S-adenosyl-L-methionine + phosphatidyl-N-methylethanolamine (1-18:0, 2-18:1) → H+ + S-adenosyl-L-homocysteine + phosphatidyl-N,N-dimethylethanolamine (1-18:0, 2-18:1) | endoplasmic reticulum membrane | - | OPI3 | -
phosphatidyl-N,N-dimethylethanolamine methyltransferase (1-18:0, 2-18:1), ER membrane | S-adenosyl-L-methionine + phosphatidyl-N,N-dimethylethanolamine (1-18:0, 2-18:1) → H+ + S-adenosyl-L-homocysteine + phosphatidylcholine (1-18:0, 2-18:1) | endoplasmic reticulum membrane | - | OPI3 | -
PC (1-18:0, 2-18:1) diacylglycerol (1-16:0, 2-16:1) acyltransferase, ER membrane | diglyceride (1-16:0, 2-16:1) + phosphatidylcholine (1-18:0, 2-18:1) → triglyceride (1-16:0, 2-16:1, 3-18:1) + 1-acylglycerophosphocholine (18:0) | endoplasmic reticulum membrane | - | LRO1 | -
PC (1-18:0, 2-18:1) diacylglycerol (1-16:1, 2-16:1) acyltransferase, ER membrane | triglyceride (1-16:1, 2-16:1, 3-18:1) + 1-acylglycerophosphocholine (18:0) → diglyceride (1-16:1, 2-16:1) + phosphatidylcholine (1-18:0, 2-18:1) | endoplasmic reticulum membrane | - | LRO1 | -
PE (1-18:1, 2-16:1) diacylglycerol (1-16:1, 2-16:1) acyltransferase, ER membrane | diglyceride (1-16:1, 2-16:1) + phosphatidylethanolamine (1-18:1, 2-16:1) → triglyceride (1-16:1, 2-16:1, 3-16:1) + 1-acylglycerophosphoethanolamine (18:1) | endoplasmic reticulum membrane | - | LRO1 | -
PE (1-18:1, 2-16:1) diacylglycerol (1-18:1, 2-16:1) acyltransferase, ER membrane | triglyceride (1-18:1, 2-16:1, 3-16:1) + 1-acylglycerophosphoethanolamine (18:1) → diglyceride (1-18:1, 2-16:1) + phosphatidylethanolamine (1-18:1, 2-16:1) | endoplasmic reticulum membrane | - | LRO1 | -
ethanolaminephosphotransferase (1-18:1, 2-16:1), ER membrane | diglyceride (1-18:1, 2-16:1) + CDP-ethanolamine → H+ + CMP + phosphatidylethanolamine (1-18:1, 2-16:1) | endoplasmic reticulum membrane | - | EPT1 | -
PE methyltransferase (1-18:1, 2-16:1), ER membrane | S-adenosyl-L-methionine + phosphatidylethanolamine (1-18:1, 2-16:1) → H+ + S-adenosyl-L-homocysteine + phosphatidyl-N-methylethanolamine (1-18:1, 2-16:1) | endoplasmic reticulum membrane | - | CHO2 | -
phosphatidyl-N-methylethanolamine methyltransferase (1-18:1, 2-16:1), ER membrane | S-adenosyl-L-methionine + phosphatidyl-N-methylethanolamine (1-18:1, 2-16:1) → H+ + S-adenosyl-L-homocysteine + phosphatidyl-N,N-dimethylethanolamine (1-18:1, 2-16:1) | endoplasmic reticulum membrane | - | OPI3 | -
phosphatidyl-N,N-dimethylethanolamine methyltransferase (1-18:1, 2-16:1), ER membrane | S-adenosyl-L-methionine + phosphatidyl-N,N-dimethylethanolamine (1-18:1, 2-16:1) → H+ + S-adenosyl-L-homocysteine + phosphatidylcholine (1-18:1, 2-16:1) | endoplasmic reticulum membrane | - | OPI3 | -
PC (1-18:1, 2-16:1) diacylglycerol (1-16:0, 2-16:1) acyltransferase, ER membrane | diglyceride (1-16:0, 2-16:1) + phosphatidylcholine (1-18:1, 2-16:1) → triglyceride (1-16:0, 2-16:1, 3-16:1) + 1-acylglycerophosphocholine (18:1) | endoplasmic reticulum membrane | - | LRO1 | -
PC (1-18:1, 2-18:1) diacylglycerol (1-16:1, 2-16:1) acyltransferase, ER membrane | triglyceride (1-16:1, 2-16:1, 3-18:1) + 1-acylglycerophosphocholine (18:1) → diglyceride (1-16:1, 2-16:1) + phosphatidylcholine (1-18:1, 2-18:1) | endoplasmic reticulum membrane | - | LRO1 | -
PE (1-16:0, 2-18:1) diacylglycerol (1-16:1, 2-16:1) acyltransferase, ER membrane | diglyceride (1-16:1, 2-16:1) + phosphatidylethanolamine (1-16:0, 2-18:1) → triglyceride (1-16:1, 2-16:1, 3-18:1) + 1-acylglycerophosphoethanolamine (16:0) | endoplasmic reticulum membrane | - | LRO1 | -
PC (1-16:0, 2-18:1) diacylglycerol (1-16:1, 2-16:1) acyltransferase, ER membrane | triglyceride (1-16:1, 2-16:1, 3-18:1) + 1-acylglycerophosphocholine (16:0) → diglyceride (1-16:1, 2-16:1) + phosphatidylcholine (1-16:0, 2-18:1) | endoplasmic reticulum membrane | - | LRO1 | -
PE (1-16:1, 2-18:1) diacylglycerol (1-16:1, 2-16:1) acyltransferase, ER membrane | diglyceride (1-16:1, 2-16:1) + phosphatidylethanolamine (1-16:1, 2-18:1) → triglyceride (1-16:1, 2-16:1, 3-18:1) + 1-acylglycerophosphoethanolamine (16:1) | endoplasmic reticulum membrane | - | LRO1 | -
PC (1-16:1, 2-18:1) diacylglycerol (1-16:1, 2-16:1) acyltransferase, ER membrane | triglyceride (1-16:1, 2-16:1, 3-18:1) + 1-acylglycerophosphocholine (16:1) → diglyceride (1-16:1, 2-16:1) + phosphatidylcholine (1-16:1, 2-18:1) | endoplasmic reticulum membrane | - | LRO1 | -
PE (1-18:0, 2-18:1) diacylglycerol (1-16:1, 2-16:1) acyltransferase, ER membrane | diglyceride (1-16:1, 2-16:1) + phosphatidylethanolamine (1-18:0, 2-18:1) → triglyceride (1-16:1, 2-16:1, 3-18:1) + 1-acylglycerophosphoethanolamine (18:0) | endoplasmic reticulum membrane | - | LRO1 | -
PE (1-18:0, 2-16:1) diacylglycerol (1-18:1, 2-18:1) acyltransferase, ER membrane | triglyceride (1-18:1, 2-18:1, 3-16:1) + 1-acylglycerophosphoethanolamine (18:0) → diglyceride (1-18:1, 2-18:1) + phosphatidylethanolamine (1-18:0, 2-16:1) | endoplasmic reticulum membrane | - | LRO1 | -
diacylglycerol acyltransferase (1-18:1, 2-18:1, 3-16:0), ER membrane | palmitoyl-CoA + diglyceride (1-18:1, 2-18:1) → coenzyme A + triglyceride (1-18:1, 2-18:1, 3-16:0) | endoplasmic reticulum membrane | - | ARE1 | -
diacylglycerol acyltransferase (1-18:1, 2-18:1, 3-16:0), ER membrane | palmitoyl-CoA + diglyceride (1-18:1, 2-18:1) → coenzyme A + triglyceride (1-18:1, 2-18:1, 3-16:0) | endoplasmic reticulum membrane | - | ARE2 | -
diacylglycerol acyltransferase (1-18:1, 2-18:1, 3-16:0), ER membrane | palmitoyl-CoA + diglyceride (1-18:1, 2-18:1) → coenzyme A + triglyceride (1-18:1, 2-18:1, 3-16:0) | endoplasmic reticulum membrane | - | DGA1 | -
diacylglycerol acyltransferase (1-18:1, 2-18:1, 3-16:1), ER membrane | palmitoleoyl-CoA(4-) + diglyceride (1-18:1, 2-18:1) → coenzyme A + triglyceride (1-18:1, 2-18:1, 3-16:1) | endoplasmic reticulum membrane | - | ARE1 | -
PE (1-16:0, 2-16:1) diacylglycerol (1-18:1, 2-18:1) acyltransferase, ER membrane | triglyceride (1-18:1, 2-18:1, 3-16:1) + 1-acylglycerophosphoethanolamine (16:0) → diglyceride (1-18:1, 2-18:1) + phosphatidylethanolamine (1-16:0, 2-16:1) | endoplasmic reticulum membrane | - | LRO1 | -
diacylglycerol acyltransferase (1-18:1, 2-18:1, 3-16:1), ER membrane | palmitoleoyl-CoA(4-) + diglyceride (1-18:1, 2-18:1) → coenzyme A + triglyceride (1-18:1, 2-18:1, 3-16:1) | endoplasmic reticulum membrane | - | ARE2 | -
PE (1-16:1, 2-16:1) diacylglycerol (1-18:1, 2-18:1) acyltransferase, ER membrane | triglyceride (1-18:1, 2-18:1, 3-16:1) + 1-acylglycerophosphoethanolamine (16:1) → diglyceride (1-18:1, 2-18:1) + phosphatidylethanolamine (1-16:1, 2-16:1) | endoplasmic reticulum membrane | - | LRO1 | -
diacylglycerol acyltransferase (1-18:1, 2-18:1, 3-16:1), ER membrane | palmitoleoyl-CoA(4-) + diglyceride (1-18:1, 2-18:1) → coenzyme A + triglyceride (1-18:1, 2-18:1, 3-16:1) | endoplasmic reticulum membrane | - | DGA1 | -
PE (1-18:1, 2-16:1) diacylglycerol (1-18:1, 2-18:1) acyltransferase, ER membrane | triglyceride (1-18:1, 2-18:1, 3-16:1) + 1-acylglycerophosphoethanolamine (18:1) → diglyceride (1-18:1, 2-18:1) + phosphatidylethanolamine (1-18:1, 2-16:1) | endoplasmic reticulum membrane | - | LRO1 | -
diacylglycerol acyltransferase (1-18:1, 2-18:1, 3-18:0), ER membrane | stearoyl-CoA + diglyceride (1-18:1, 2-18:1) → coenzyme A + triglyceride (1-18:1, 2-18:1, 3-18:0) | endoplasmic reticulum membrane | - | ARE1 | -
diacylglycerol acyltransferase (1-18:1, 2-18:1, 3-18:0), ER membrane | stearoyl-CoA + diglyceride (1-18:1, 2-18:1) → coenzyme A + triglyceride (1-18:1, 2-18:1, 3-18:0) | endoplasmic reticulum membrane | - | ARE2 | -
diacylglycerol acyltransferase (1-18:1, 2-18:1, 3-18:0), ER membrane | stearoyl-CoA + diglyceride (1-18:1, 2-18:1) → coenzyme A + triglyceride (1-18:1, 2-18:1, 3-18:0) | endoplasmic reticulum membrane | - | DGA1 | -
diacylglycerol acyltransferase (1-18:1, 2-18:1, 3-18:1), ER membrane | oleoyl-CoA + diglyceride (1-18:1, 2-18:1) → coenzyme A + triglyceride (1-18:1, 2-18:1, 3-18:1) | endoplasmic reticulum membrane | - | ARE1 | -
PE (1-16:0, 2-18:1) diacylglycerol (1-18:1, 2-18:1) acyltransferase, ER membrane | triglyceride (1-18:1, 2-18:1, 3-18:1) + 1-acylglycerophosphoethanolamine (16:0) → diglyceride (1-18:1, 2-18:1) + phosphatidylethanolamine (1-16:0, 2-18:1) | endoplasmic reticulum membrane | - | LRO1 | -
diacylglycerol acyltransferase (1-18:1, 2-18:1, 3-18:1), ER membrane | oleoyl-CoA + diglyceride (1-18:1, 2-18:1) → coenzyme A + triglyceride (1-18:1, 2-18:1, 3-18:1) | endoplasmic reticulum membrane | - | ARE2 | -
PE (1-16:1, 2-18:1) diacylglycerol (1-18:1, 2-18:1) acyltransferase, ER membrane | triglyceride (1-18:1, 2-18:1, 3-18:1) + 1-acylglycerophosphoethanolamine (16:1) → diglyceride (1-18:1, 2-18:1) + phosphatidylethanolamine (1-16:1, 2-18:1) | endoplasmic reticulum membrane | - | LRO1 | -
diacylglycerol acyltransferase (1-18:1, 2-18:1, 3-18:1), ER membrane | oleoyl-CoA + diglyceride (1-18:1, 2-18:1) → coenzyme A + triglyceride (1-18:1, 2-18:1, 3-18:1) | endoplasmic reticulum membrane | - | DGA1 | -
PE (1-18:0, 2-18:1) diacylglycerol (1-18:1, 2-18:1) acyltransferase, ER membrane | triglyceride (1-18:1, 2-18:1, 3-18:1) + 1-acylglycerophosphoethanolamine (18:0) → diglyceride (1-18:1, 2-18:1) + phosphatidylethanolamine (1-18:0, 2-18:1) | endoplasmic reticulum membrane | - | LRO1 | -
DAG kinase (1-18:1, 2-18:1), ER membrane | diglyceride (1-18:1, 2-18:1) + CTP → H+ + phosphatidate (1-18:1, 2-18:1) + CDP | endoplasmic reticulum membrane | - | DGK1 | -
PA phosphatase (1-18:1, 2-18:1), ER membrane | H2O + phosphatidate (1-18:1, 2-18:1) → phosphate + diglyceride (1-18:1, 2-18:1) | endoplasmic reticulum membrane | - | PAH1 | -
ethanolaminephosphotransferase (1-18:1, 2-18:1), ER membrane | diglyceride (1-18:1, 2-18:1) + CDP-ethanolamine → H+ + CMP + phosphatidylethanolamine (1-18:1, 2-18:1) | endoplasmic reticulum membrane | - | EPT1 | -
PE methyltransferase (1-18:1, 2-18:1), ER membrane | S-adenosyl-L-methionine + phosphatidylethanolamine (1-18:1, 2-18:1) → H+ + S-adenosyl-L-homocysteine + phosphatidyl-N-methylethanolamine (1-18:1, 2-18:1) | endoplasmic reticulum membrane | - | CHO2 | -
phosphatidyl-N-methylethanolamine methyltransferase (1-18:1, 2-18:1), ER membrane | S-adenosyl-L-methionine + phosphatidyl-N-methylethanolamine (1-18:1, 2-18:1) → H+ + S-adenosyl-L-homocysteine + phosphatidyl-N,N-dimethylethanolamine (1-18:1, 2-18:1) | endoplasmic reticulum membrane | - | OPI3 | -
phosphatidyl-N,N-dimethylethanolamine methyltransferase (1-18:1, 2-18:1), ER membrane | S-adenosyl-L-methionine + phosphatidyl-N,N-dimethylethanolamine (1-18:1, 2-18:1) → H+ + S-adenosyl-L-homocysteine + phosphatidylcholine (1-18:1, 2-18:1) | endoplasmic reticulum membrane | - | OPI3 | -
PC (1-18:1, 2-18:1) diacylglycerol (1-16:0, 2-16:1) acyltransferase, ER membrane | diglyceride (1-16:0, 2-16:1) + phosphatidylcholine (1-18:1, 2-18:1) → triglyceride (1-16:0, 2-16:1, 3-18:1) + 1-acylglycerophosphocholine (18:1) | endoplasmic reticulum membrane | - | LRO1 | -
PC (1-18:1, 2-18:1) diacylglycerol (1-18:0, 2-16:1) acyltransferase, ER membrane | triglyceride (1-18:0, 2-16:1, 3-18:1) + 1-acylglycerophosphocholine (18:1) → diglyceride (1-18:0, 2-16:1) + phosphatidylcholine (1-18:1, 2-18:1) | endoplasmic reticulum membrane | - | LRO1 | -
PE (1-18:1, 2-16:1) diacylglycerol (1-18:0, 2-16:1) acyltransferase, ER membrane | diglyceride (1-18:0, 2-16:1) + phosphatidylethanolamine (1-18:1, 2-16:1) → triglyceride (1-18:0, 2-16:1, 3-16:1) + 1-acylglycerophosphoethanolamine (18:1) | endoplasmic reticulum membrane | - | LRO1 | -
PE (1-18:1, 2-18:1) diacylglycerol (1-18:1, 2-16:1) acyltransferase, ER membrane | triglyceride (1-18:1, 2-16:1, 3-18:1) + 1-acylglycerophosphoethanolamine (18:1) → diglyceride (1-18:1, 2-16:1) + phosphatidylethanolamine (1-18:1, 2-18:1) | endoplasmic reticulum membrane | - | LRO1 | -
cholinephosphotransferase (1-18:1, 2-16:1), ER membrane | diglyceride (1-18:1, 2-16:1) + CDP-choline → H+ + CMP + phosphatidylcholine (1-18:1, 2-16:1) | endoplasmic reticulum membrane | - | EPT1 | -
PC (1-18:1, 2-16:1) diacylglycerol (1-16:1, 2-16:1) acyltransferase, ER membrane | diglyceride (1-16:1, 2-16:1) + phosphatidylcholine (1-18:1, 2-16:1) → triglyceride (1-16:1, 2-16:1, 3-16:1) + 1-acylglycerophosphocholine (18:1) | endoplasmic reticulum membrane | - | LRO1 | -
PC (1-18:1, 2-16:1) diacylglycerol (1-18:1, 2-16:1) acyltransferase, ER membrane | triglyceride (1-18:1, 2-16:1, 3-16:1) + 1-acylglycerophosphocholine (18:1) → diglyceride (1-18:1, 2-16:1) + phosphatidylcholine (1-18:1, 2-16:1) | endoplasmic reticulum membrane | - | LRO1 | -
cholinephosphotransferase (1-18:1, 2-16:1), ER membrane | diglyceride (1-18:1, 2-16:1) + CDP-choline → H+ + CMP + phosphatidylcholine (1-18:1, 2-16:1) | endoplasmic reticulum membrane | - | CPT1 | -
PC (1-18:1, 2-16:1) diacylglycerol (1-18:0, 2-16:1) acyltransferase, ER membrane | diglyceride (1-18:0, 2-16:1) + phosphatidylcholine (1-18:1, 2-16:1) → triglyceride (1-18:0, 2-16:1, 3-16:1) + 1-acylglycerophosphocholine (18:1) | endoplasmic reticulum membrane | - | LRO1 | -
PC (1-18:1, 2-18:1) diacylglycerol (1-18:1, 2-16:1) acyltransferase, ER membrane | triglyceride (1-18:1, 2-16:1, 3-18:1) + 1-acylglycerophosphocholine (18:1) → diglyceride (1-18:1, 2-16:1) + phosphatidylcholine (1-18:1, 2-18:1) | endoplasmic reticulum membrane | - | LRO1 | -
PE (1-16:0, 2-16:1) diacylglycerol (1-18:1, 2-16:1) acyltransferase, ER membrane | diglyceride (1-18:1, 2-16:1) + phosphatidylethanolamine (1-16:0, 2-16:1) → triglyceride (1-18:1, 2-16:1, 3-16:1) + 1-acylglycerophosphoethanolamine (16:0) | endoplasmic reticulum membrane | - | LRO1 | -
PC (1-16:0, 2-16:1) diacylglycerol (1-18:1, 2-16:1) acyltransferase, ER membrane | triglyceride (1-18:1, 2-16:1, 3-16:1) + 1-acylglycerophosphocholine (16:0) → diglyceride (1-18:1, 2-16:1) + phosphatidylcholine (1-16:0, 2-16:1) | endoplasmic reticulum membrane | - | LRO1 | -
PE (1-16:1, 2-16:1) diacylglycerol (1-18:1, 2-16:1) acyltransferase, ER membrane | diglyceride (1-18:1, 2-16:1) + phosphatidylethanolamine (1-16:1, 2-16:1) → triglyceride (1-18:1, 2-16:1, 3-16:1) + 1-acylglycerophosphoethanolamine (16:1) | endoplasmic reticulum membrane | - | LRO1 | -
PC (1-16:1, 2-16:1) diacylglycerol (1-18:1, 2-16:1) acyltransferase, ER membrane | triglyceride (1-18:1, 2-16:1, 3-16:1) + 1-acylglycerophosphocholine (16:1) → diglyceride (1-18:1, 2-16:1) + phosphatidylcholine (1-16:1, 2-16:1) | endoplasmic reticulum membrane | - | LRO1 | -
PE (1-18:0, 2-16:1) diacylglycerol (1-18:1, 2-16:1) acyltransferase, ER membrane | diglyceride (1-18:1, 2-16:1) + phosphatidylethanolamine (1-18:0, 2-16:1) → triglyceride (1-18:1, 2-16:1, 3-16:1) + 1-acylglycerophosphoethanolamine (18:0) | endoplasmic reticulum membrane | - | LRO1 | -
PC (1-18:0, 2-16:1) diacylglycerol (1-18:1, 2-16:1) acyltransferase, ER membrane | triglyceride (1-18:1, 2-16:1, 3-16:1) + 1-acylglycerophosphocholine (18:0) → diglyceride (1-18:1, 2-16:1) + phosphatidylcholine (1-18:0, 2-16:1) | endoplasmic reticulum membrane | - | LRO1 | -
PE (1-18:1, 2-16:1) diacylglycerol (1-18:1, 2-16:1) acyltransferase, ER membrane | diglyceride (1-18:1, 2-16:1) + phosphatidylethanolamine (1-18:1, 2-16:1) → triglyceride (1-18:1, 2-16:1, 3-16:1) + 1-acylglycerophosphoethanolamine (18:1) | endoplasmic reticulum membrane | - | LRO1 | -
PE (1-18:1, 2-18:1) diacylglycerol (1-16:0, 2-18:1) acyltransferase, ER membrane | triglyceride (1-16:0, 2-18:1, 3-18:1) + 1-acylglycerophosphoethanolamine (18:1) → diglyceride (1-16:0, 2-18:1) + phosphatidylethanolamine (1-18:1, 2-18:1) | endoplasmic reticulum membrane | - | LRO1 | -
cholinephosphotransferase (1-16:0, 2-18:1), ER membrane | diglyceride (1-16:0, 2-18:1) + CDP-choline → H+ + CMP + phosphatidylcholine (1-16:0, 2-18:1) | endoplasmic reticulum membrane | - | EPT1 | -
PC (1-16:0, 2-18:1) diacylglycerol (1-16:1, 2-16:1) acyltransferase, ER membrane | diglyceride (1-16:1, 2-16:1) + phosphatidylcholine (1-16:0, 2-18:1) → triglyceride (1-16:1, 2-16:1, 3-18:1) + 1-acylglycerophosphocholine (16:0) | endoplasmic reticulum membrane | - | LRO1 | -
PC (1-16:0, 2-18:1) diacylglycerol (1-18:0, 2-16:1) acyltransferase, ER membrane | triglyceride (1-18:0, 2-16:1, 3-18:1) + 1-acylglycerophosphocholine (16:0) → diglyceride (1-18:0, 2-16:1) + phosphatidylcholine (1-16:0, 2-18:1) | endoplasmic reticulum membrane | - | LRO1 | -